bg11-EX_photon_e:127.48-EX_fe2_e:6.61eminus05-EX_fe3_e:6.02eminus05-deletion_IsiA_24h_30Context_Model (extrevaro/e-merlin), a genome-scale metabolic model of an organism or community that the file does not name: subsystems with one or two reactions
The model file names no subsystems; reactions are grouped by the subsystem or pathway that their identifiers have in BiGG, VMH, KEGG or MetaCyc, so a group may be only a fragment of its pathway.

- H+ + 3,4-Dihydroxymandelaldehyde + NADH ⇌ 3,4-Dihydroxyphenylethyleneglycol + NAD+ in the cytosol. 3,4-Dihydroxyphenylethyleneglycol NAD+ oxidoreductase (EC 1.1.1.1), encoded by SGL_RS04900.
- 3-(4-Hydroxyphenyl)pyruvate + O2 → Homogentisate C8H7O4 + CO2 in the cytosol. 4 Hydroxyphenylpyruvateoxygen oxidoreductase (EC 1.13.11.27), encoded by SGL_RS15355.
Subsystem: Tyrosine metabolism

- H2O + NAD+ + Beta-Aminopropion aldehyde → 2 H+ + NADH + Beta-Alanine in the cytosol. Beta-Aminopropion aldehyde NAD+ oxidoreductase, encoded by SGL_RS15360.
Subsystem: beta-Alanine metabolism

- H+ + NADH + Pyruvate + Ammonium → H2O + NAD+ + L-Alanine in the cytosol. L-alanine dehydrogenase (EC 1.4.1.1), encoded by SGL_RS02960.
- L-Glutamate + N2-Acetyl-L-ornithine ⇌ N-Acetyl-L-glutamate + Ornithine in the cytosol. Ornithine transacetylase (EC 2.3.1.35), encoded by SGL_RS10330.
Subsystem: Amino Acid Metabolism

- H2O + NAD+ + Indole 3 acetaldehyde C10H9NO → 2 H+ + NADH + Indole 3 acetate C10H8NO2 in the cytosol. Aldehyde dehydrogenase (indole-3-acetaldehyde, NAD) (EC 1.2.1.3), encoded by SGL_RS15360.
Subsystem: Tryptophan metabolism

- 5 H+ + 3 NADPH + 3 O2 + Protoheme C34H30FeN4O4 → 3 H2O + 3 NADP+ + Biliverdin cytosol + Fe2+ + Carbon monoxide in the cytosol. Heme oxygenase 1 (EC 1.14.99.3), encoded by SGL_RS03350 or SGL_RS10385.
- H+ + NADPH + Biliverdin cytosol → NADP+ + Bilirubin cytosol in the cytosol. Nad(p)h biliverdin reductase (EC 1.3.1.24), encoded by SGL_RS02995.
Subsystem: Heme Degradation

- H+ + NADPH + Acetoacetyl-CoA → NADP+ + (R)-3-Hydroxybutyryl-CoA in the cytosol. Acetoacetyl CoA reductase (EC 1.1.1.36), encoded by SGL_RS08625.
- (R)-3-Hydroxybutyryl-CoA + Growing PHB granule → CoA + PHB granule in the cytosol. PHB synthetasa, encoded by SGL_RS06265 and SGL_RS06270.
Subsystem: PHB byosynthesis

- 2 Hydrogen peroxide → 2 H2O + O2 in the cytosol. Catalase (EC 1.11.1.21, 1.11.1.6), encoded by SGL_RS09095.
Subsystem: ROS Detoxification

- H2O + ATP C10H12N5O13P3 + Co2+ + Hydrogenobyrinate a,c diamide → ADP C10H12N5O10P2 + 2 H+ + Phosphate + Cob(II)yrinate a,c diamide in the cytosol. Cobaltochelatase (EC 6.6.1.2), encoded by SGL_RS06070 or SGL_RS10270.
Subsystem: Cofactor and Prosthetic Group Biosynthesis, Porphyrin and Chlorophyll Metabolism

- ATP C10H12N5O13P3 + Ammonium + UTP C9H11N2O15P3 → ADP C10H12N5O10P2 + 2 H+ + Phosphate + CTP C9H12N3O14P3 in the cytosol. CTP synthase  NH3 (EC 6.3.4.2), encoded by SGL_RS10805.
Subsystem: Nucleotide Metabolism

- CO2 + 5-amino-1-(5-phospho-D-ribosyl)imidazole ⇌ H+ + 5-amino-1-(5-phospho-D-ribosyl)imidazole-4-carboxylate in the cytosol. Phosphoribosylaminoimidazole carboxylase (EC 4.1.1.21), encoded by SGL_RS16805 and SGL_RS18210.
Subsystem: IMP Biosynthesis

- Dihydroneopterin → Glycolaldehyde + 2 Amino 4 hydroxy 6 hydroxymethyl 7 8 dihydropteridine C7H9N5O2 in the cytosol. Dihydroneopterin aldolase, encoded by SGL_RS11510.
Subsystem: Folate biosynthesis

- H2O + NAD+ + D-Glyceraldehyde ⇌ 2 H+ + NADH + (R)-Glycerate in the cytosol. D-Glyceraldehyde dehydrogenase (EC 1.2.1.3), encoded by SGL_RS15360.
Subsystem: Glycerolipid metabolism

- Hydrogen peroxide + 2 Reduced glutathione ⇌ 2 H2O + Oxidized glutathione in the cytosol. Glutathione peridoxase (EC 1.11.1.9), encoded by SGL_RS08615 or SGL_RS11045.
- H2O + Reduced glutathione → L-Glutamate + Cys Gly C5H10N2O3S in the cytosol. Glutathione hydralase (periplasmic) (EC 3.4.19, 3.4.19.13), encoded by SGL_RS10660.
Subsystem: Glutathione metabolism

- H+ + NADPH + GDP-4-dehydro-6-deoxy-D-mannose → NADP+ + GDP-L-fucose in the cytosol. GDP-L-fucose synthase (EC 1.1.1.271), encoded by SGL_RS01900.
- H+ + GTP C10H12N5O14P3 + D-Mannose 1-phosphate → Diphosphate + GDP-D-mannose in the cytosol. Mannose 1 phosphate guanylyltransferase (EC 2.7.7.13), encoded by SGL_RS11220 or SGL_RS17400.
Subsystem: Fructose and mannose metabolism

- 3 H2O + GTP C10H12N5O14P3 → 2 H+ + Diphosphate + 2 5 Diamino 6 hydroxy 4 5 phosphoribosylamino pyrimidine C9H14N5O8P + Formate in the cytosol. GTP cyclohydrolase II, encoded by SGL_RS10240.
- H2O + H+ + 2 5 Diamino 6 hydroxy 4 5 phosphoribosylamino pyrimidine C9H14N5O8P → Ammonium + 5-Amino-6-(5'-phosphoribosylamino)uracil in the cytosol. Diaminohydroxyphosphoribosylaminopyrimidine deaminase, encoded by SGL_RS13965.
Subsystem: Riboflavin metabolism

- Farnesyl diphosphate + Isopentenyl diphosphate → Diphosphate + Geranylgeranyl diphosphate C20H33O7P2 in the cytosol. Farnesyltranstransferase (EC 2.5.1.29), encoded by SGL_RS02445.
Subsystem: Cholesterol metabolism

- H2O + CO2 ⇌ H+ + Bicarbonate in the cytosol. HCO3 equilibration reaction (EC 4.2.1.1), encoded by SGL_RS10110 or SGL_RS13835.
Subsystem: Butanoate metabolism

- 4 Hydroxy 2 oxoglutarate C5H4O6 ⇌ Pyruvate + Glyoxylate in the cytosol. 2-dehydro-3-deoxy-phosphogluconate aldolase (EC 4.1.3.16, 4.1.3.42), encoded by SGL_RS15700.
- H2O + O2 + Glyoxylate ⇌ H+ + Hydrogen peroxide + Oxalate in the cytosol. Glyoxylate dehydrogenase (EC 1.2.3.5), encoded by SGL_RS11230.
Subsystem: Glyoxylate and dicarboxylate metabolism

- H+ + 5-Phospho-alpha-D-ribose 1-diphosphate + Nicotinamide → Diphosphate + NMN C11H14N2O8P in the cytosol. NMN synthetase (EC 2.4.2.12), encoded by SGL_RS16035.
- H2O + ATP C10H12N5O13P3 + L-Glutamine + Deamino-NAD+ → H+ + NAD+ + Diphosphate + L-Glutamate + AMP C10H12N5O7P in the cytosol. Nicotinate-mononucleotide adenylyltransferase (EC 6.3.5.1), encoded by SGL_RS11255.
Subsystem: NAD Metabolism

- D-Glucose 6-phosphate → 1D-myo-Inositol 1-phosphate in the cytosol. Myo Inositol 1 phosphate synthase (EC 5.5.1.4), encoded by SGL_RS06335 or SGL_RS09150.
Subsystem: Inositol phosphate metabolism

- ATP C10H12N5O13P3 + DIDP; 2'-deoxyinosine-5'-diphosphate(3-) ⇌ ADP C10H12N5O10P2 + DITP(4-) in the cytosol. Nucleoside-diphosphate kinase (ATP dIDP) (EC 2.7.4.6), encoded by SGL_RS12365.
- ATP C10H12N5O13P3 + H+ + Sulfate → Adenosine 5'-phosphosulfate + Diphosphate in the cytosol. Sulfate adenylyltransferase (EC 2.7.7.4), encoded by SGL_RS11000.
Subsystem: Nucleotides

- ATP C10H12N5O13P3 + IDP C10H11N4O11P2 ⇌ ADP C10H12N5O10P2 + ITP C10H11N4O14P3 in the cytosol. Nucleoside diphosphate kinase  ATPIDP (EC 2.7.4.6), encoded by SGL_RS12365.
Subsystem: Purine metabolism

- H2O + S-Adenosyl-L-methionine + Precorrin 5 → H+ + Acetate + S-Adenosyl-L-homocysteine + Precorrin 6A in the cytosol. Precorrin 5 <=> Precorrin 6X (EC 2.1.1.152), encoded by SGL_RS06435.
- H+ + Precorrin 8 → Hydrogenobyrinate in the cytosol. Precorrin-8X methylmutase (EC 5.4.99.61), encoded by SGL_RS10490 or SGL_RS11320 or SGL_RS16080.
Subsystem: Cofactor biosynthesis: Vitamin B12

- Undecaprenyl-diphospho-N-acetylmuramoyl-(N-acetylglucosamine)-L-ala-D-glu-meso-2,6-diaminopimeloyl-D-ala-D-ala → H+ + Peptidoglycan subunit of Synechocystis sp. PCC8603 + Undecaprenyl diphosphate in the cytosol. Peptidoglycan subunit synthesis Synechocystis sp. PCC6803, encoded by SGL_RS04790 or SGL_RS05320.
- Peptidoglycan subunit of Synechocystis sp. PCC8603 [cytosol] → Peptidoglycan subunit of Synechocystis sp. PCC8603 [periplasm]. Flypase, encoded by SGL_RS14090.
Subsystem: Peptidoglycan biosynthesis

- Farnesyl diphosphate + 7 Isopentenyl diphosphate → 7 Diphosphate + All trans Decaprenyl diphosphate in the cytosol. Decaprenyl synthase (EC 2.5.1.91), encoded by SGL_RS16700.
- Isopentenyl diphosphate + All trans Decaprenyl diphosphate → Diphosphate + Undecaprenyl diphosphate in the cytosol. Undecaprenyl-diphosphate synthase, encoded by SGL_RS16700.
Subsystem: Polyprenyl Metabolism

- H2O + UDP-N-acetyl-D-glucosamine ⇌ H+ + UDP C9H11N2O12P2 + N-Acetyl-D-mannosamine in the cytosol. UDP-N-acetyl-D-glucosamine 2-epimerase (Hydrolysis) (EC 3.2.1.183, 5.1.3.14, 5.1.3.7), encoded by SGL_RS15665.
Subsystem: Aminosugar metabolism

- 2-Amino-4-hydroxy-6-(erythro-1,2,3-trihydroxypropyl)dihydropteridine triphosphate → Inorganic triphosphate + 6-Pyruvoyl-5,6,7,8-tetrahydropterin in the cytosol. 6-pyruvoyltetrahydropterin synthase (EC 4.2.3.12), encoded by SGL_RS08710.
Subsystem: Tetrahydrobiopterin

- O2 + D-Ribulose 1,5-bisphosphate → 2 H+ + 3-Phospho-D-glycerate + 2-Phosphoglycolate in the cytosol. Ribulose-bisphosphate carboxylase (EC 1.13.11, 4.1.1.39), encoded by SGL_RS13415 and SGL_RS13425.
Subsystem: Carbon fixation

- H2O + CO2 + D-Ribulose 1,5-bisphosphate → 2 H+ + 2 3-Phospho-D-glycerate in the cytosol. Ribulose-bisphosphate carboxylase (EC 4.1.1.39), encoded by SGL_RS13415 and SGL_RS13425.
Subsystem: Central Metabolism

- 8 H+ + 6 Reduced ferredoxin + Sulfite → 3 H2O + 6 Oxidized ferredoxin + Hydrogen sulfide in the cytosol. Ferredoxin-sulfite reductase (EC 1.8.7.1), encoded by SGL_RS03380.
Subsystem: Sulfur Cysteine and methionine metabolism

- Oxidized ferredoxin + L-Cysteine + L-Tyrosine + 1-deoxy-D-xylulose → H2O + H+ + CO2 + Pyruvate + Ammonium + Reduced ferredoxin + 4-Hydroxy-benzyl alcohol + 4-Methyl-5-(2-hydroxyethyl)-thiazole in the cytosol. Thiazole synthesis from xylulose, encoded by SGL_RS13810 or SGL_RS14260.
Subsystem: Thiamine metabolism

- 3 H+ + 3 NADPH + Geranylgeranyl diphosphate C20H33O7P2 → 3 NADP+ + Phytyl diphosphate in the cytosol. Geranylgeranyl diphosphate reductase (EC 1.3.1.83), encoded by SGL_RS11020.
Subsystem: Terpenoid Biosynthesis

- O2 [thylakoid lumen] ⇌ O2 [cytosol]. O2 transport (diffusion), lumen, no gene assigned.
- H2O [thylakoid lumen] ⇌ H2O [cytosol]. H2O transport via diffusion (tilacoid), encoded by SGL_RS08525.
Subsystem: Transport: Thylakoid Membrane

- H2O + 2 H+ + Urea CH4N2O → CO2 + 2 Ammonium in the cytosol. Urease (EC 3.5.1.5), encoded by SGL_RS03920 and SGL_RS04405 and SGL_RS04480 and SGL_RS05890 and SGL_RS06645 and SGL_RS08455 and SGL_RS11790.
Subsystem: UREA CYCLE

- S-Adenosyl-L-methionine + Demethylphylloquinone → H+ + S-Adenosyl-L-homocysteine + Phylloquinone in the cytosol. Demethylphylloquinone methyltransferase (EC 2.1.1.163), encoded by SGL_RS03195.
Subsystem: Phylloquinone biosynthesis

- 48.7499 H2O [cytosol] + 53.4862 ATP C10H12N5O13P3 [cytosol] + 0.000335 NADPH [cytosol] + 0.00011167 NADP+ [cytosol] + 0.23149 L-Aspartate [cytosol] + 4.4667e-05 NADH [cytosol] + 0.0017867 NAD+ [cytosol] + 0.03327 Putrescine [cytosol] + 0.13259 GTP C10H12N5O14P3 [cytosol] + 0.000279 Acetyl-CoA [cytosol] + 0.0034222 Beta-Carotene [cytosol] + 3.1267e-05 Malonyl CoA C24H33N7O19P3S [cytosol] + 0.0029056 Zeaxanthin [cytosol] + 0.0025182 Echinenone [cytosol] + 0.27871 L-Glutamate [cytosol] + 0.000223 S-Adenosyl-L-methionine [cytosol] + 0.0001675 CoA [cytosol] + 0.090279 L-Methionine [cytosol] + 0.000223 10-Formyltetrahydrofolate [cytosol] + 0.00022333 Riboflavin C17H20N4O6 [cytosol] + 0.00022333 5,6,7,8-Tetrahydrofolate [cytosol] + 0.01136 Ammonium [cytosol] + 0.39075 L-Alanine [cytosol] + 0.25602 L-Glutamine [cytosol] + 0.021191 Chlorophyll a [cytosol] + 0.000223 Adenosylcobalamin [cytosol] + 0.0030293 Co2+ [cytosol] + 0.0015338 Digalactosyl-diacylglycerol(n-C16 1) [cytosol] + 7.8137e-05 1,2-Diacyl-3-beta-D-galactosyl-sn-glycerol (n-C18 0) [cytosol] + 0.0003552 Digalactosyl-diacylglycerol(n-C18 0) [cytosol] + 0.00072349 1,2-Diacyl-3-beta-D-galactosyl-sn-glycerol (n-C18 1) [cytosol] + 0.00046418 Digalactosyl-diacylglycerol(n-C18 1) [cytosol] + 0.00072349 1,2-Diacyl-3-beta-D-galactosyl-sn-glycerol (n-C18 1) [cytosol] + 0.13735 UTP C9H11N2O15P3 [cytosol] + 0.00046418 Digalactosyl-diacylglycerol(n-C18 1) [cytosol] + 0.1241 CTP C9H12N3O14P3 [cytosol] + 0.0096572 1,2-Diacyl-3-beta-D-galactosyl-sn-glycerol (n-C18 2) [cytosol] + 0.0053017 Digalactosyl-diacylglycerol(n-C18 2) [cytosol] + 0.014397 1,2-Diacyl-3-beta-D-galactosyl-sn-glycerol (n-C18 3) [cytosol] + 0.011532 Digalactosyl-diacylglycerol(n-C18 3) [cytosol] + 7.2349e-05 1,2-Diacyl-3-beta-D-galactosyl-sn-glycerol (n-C18 3) [cytosol] + 0.00015136 Digalactosyl-diacylglycerol(n-C18 3) [cytosol] + 0.00043409 1,2-Diacyl-3-beta-D-galactosyl-sn-glycerol (n-C18 4) [cytosol] + 0.000223 Chorismate [cytosol] + 0.00062563 Digalactosyl-diacylglycerol(n-C18 4) [cytosol] + 0.045834 L-Cysteine [cytosol] + 0.23195 L-Arginine [cytosol] + 0.1926 L-Lysine [cytosol] + 0.18658 L-Asparagine [cytosol] + 0.33982 Glycine [cytosol] + 0.0002233 5,10-Methylenetetrahydrofolate [cytosol] + 0.21031 Glycogen C6H10O5 [cytosol] + 0.024022 DCTP C9H12N3O13P3 [cytosol] + 0.030329 1,2-Diacyl-3-beta-D-galactosyl-sn-glycerol (n-C16) [cytosol] + 0.020767 Digalactosyl-diacylglycerol(n-C16) [cytosol] + 0.0017653 1,2-Diacyl-3-beta-D-galactosyl-sn-glycerol (n-C16 1) [cytosol] + 0.000223 Reduced glutathione [cytosol] + 0.0075733 Magnesium [cytosol] + 0.006816 Fe2+ [cytosol] + 0.00022333 Protoheme C34H30FeN4O4 [cytosol] + 0.000223 Heme O C49H56FeN4O5 [cytosol] + 0.0002233 FAD [cytosol] + 0.000223 Heme A C49H55FeN4O6 [cytosol] + 0.085649 L-Histidine [cytosol] + 0.024092 DGTP C10H12N5O13P3 [cytosol] + 0.026402 DTTP C10H13N2O14P3 [cytosol] + 0.026311 DATP C10H12N5O12P3 [cytosol] + 0.0016142 Gamma-Carotene [cytosol] + 0.28889 L-Isoleucine [cytosol] + 0.23611 L-Proline [cytosol] + 0.26713 L-Serine [cytosol] + 0.52501 L-Leucine [cytosol] + 0.025228 Peptidoglycan subunit of Synechocystis sp. PCC8603 [periplasm] + 0.025228 Lipid A Disaccharide [cytosol] + 5.353e-05 Undecaprenyl diphosphate [cytosol] + 0.0079965 Phosphatidylglycerol (dihexadecanoyl, n-C16:0) [cytosol] + 0.000223 5-Methyltetrahydrofolate [cytosol] + 0.00013632 Phosphatidylglycerol (dihexadec-9-enoyl, n-C16:1) [cytosol] + 0.00027416 Phosphatidylglycerol (dioctadecanoyl, n-C18:0) [cytosol] + 0.00051025 Phosphatidylglycerol (dioctadec-11-enoyl, n-C18:1) [cytosol] + 0.00051025 Phosphatidylglycerol (dioctadec-9-enoyl, n-C18 1) [cytosol] + 0.0051823 Phosphatidylglycerol (dioctadec-9-12-dienoyl, n-C18 2) [cytosol] + 1e-06 Phosphatidylglycerol (dioctadec-6-9-12-trienoyl, n-C18 3) [cytosol] + 0.0012947 Phosphatidylglycerol (dioctadec-9-12-15-trienoyl, n-C18 3) [cytosol] + 0.003787 Sulfate [cytosol] + 1e-06 Phosphatidylglycerol (dioctadec-6-9-12-15-tetraenoyl, n-C18 4) [cytosol] + 0.18473 L-Phenylalanine [cytosol] + 0.31019 L-Valine [cytosol] + 0.0067443 Spermidine [cytosol] + 0.0016444 Phylloquinone [cytosol] + 0.023887 Sulfoquinovosyldiacylglycerol (n-C16 0) [cytosol] + 0.0027596 Sulfoquinovosyldiacylglycerol (n-C16 1) [cytosol] + 0.00025246 Sulfoquinovosyldiacylglycerol (n-C18 3) [cytosol] + 0.00052434 Sulfoquinovosyldiacylglycerol (n-C18 0) [cytosol] + 0.0030684 Sulfoquinovosyldiacylglycerol (n-C18 1) [cytosol] + 0.0030684 Sulfoquinovosyldiacylglycerol (n-C18 1) [cytosol] + 0.0081564 Sulfoquinovosyldiacylglycerol (n-C18 2) [cytosol] + 0.00034956 Sulfoquinovosyldiacylglycerol (n-C18 3) [cytosol] + 1e-06 Sulfoquinovosyldiacylglycerol (n-C18 4) [cytosol] + 0.003787 Sodium [cytosol] + 9.8267e-05 Succinyl-CoA [cytosol] + 0.25278 L-Threonine [cytosol] + 0.13426 L-Tyrosine [cytosol] + 1.4478e-05 Gamma-Tocopherol [cytosol] + 0.00026324 Alpha-Tocopherol [cytosol] + 0.00022376 Delta-Tocopherol [cytosol] + 1.4478e-05 Beta-Tocopherol [cytosol] + 0.1692 Potassium [cytosol] + 0.071297 L-Tryptophan [cytosol] + 0.0030293 Molybdate [cytosol] + 0.006816 Iron (Fe3+) [cytosol] + 0.003029 Manganese [cytosol] + 0.003008 Copper [cytosol] + 0.003008 Zinc [cytosol] + 0.004512 Calcium [cytosol] → 53.35 ADP C10H12N5O10P2 [cytosol] + 53.35 H+ [cytosol] + 0.63107 Diphosphate [cytosol] + 53.3462 Phosphate [cytosol]. Autotrophic Biomass Ecuation, no gene assigned.
Subsystem: Biomass and maintenance functions

- ATP C10H12N5O13P3 + D-Ribulose 5-phosphate → ADP C10H12N5O10P2 + H+ + D-Ribulose 1,5-bisphosphate in the cytosol. Phosphoribulokinase (EC 2.7.1.19), encoded by SGL_RS11625.
Subsystem: Calvin cycle/Pentose phosphate pathway

- H+ + Oxalate → CO2 + Formate in the cytosol. Oxalate decarboxylase (EC 4.1.1.2), encoded by SGL_RS06890.
Subsystem: Photorespiration/Glyoxylate Degredation

- S-Adenosyl-L-methionine + DNA → H+ + S-Adenosyl-L-homocysteine + DNA 5-methylcytosine in the cytosol. DNA (cytosine-5-)-methyltransferase (EC 2.1.1.37), encoded by SGL_RS13525.
Subsystem: Amino acid metabolism: Cysteine and Methionine metabolism

- D-Fructose 6-phosphate + UDPglucose → H+ + UDP C9H11N2O12P2 + Sucrose 6-phosphate in the cytosol. Sucrose phosphate synthase (EC 2.4.1.14), encoded by SGL_RS16460.
- H2O + Sucrose 6-phosphate → Phosphate + Sucrose C12H22O11 in the cytosol. Sucrose-phosphate phosphatase (EC 3.1.3.24), encoded by SGL_RS11425.
Subsystem: Glycogen and sucrose metabolism

- H+ + NADPH + 2 Farnesyl diphosphate → NADP+ + 2 Diphosphate + Squalene C30H50 in the cytosol. Squalene synthase (EC 2.5.1.21), encoded by SGL_RS16655.
Subsystem: Sterol Metabolism

- O2 + Phenylpyruvate → CO2 + 2-Hydroxyphenylacetate in the cytosol. Phenylpyruvate:oxygen oxidoreductase (hydroxylating,decarboxylating) (EC 1.13.11.27), encoded by SGL_RS15355.
Subsystem: Phenylalanine metabolism

- H2O + L-Arginine → Urea CH4N2O + Ornithine in the cytosol. Arginase (EC 3.5.3.1), encoded by SGL_RS07800.
Subsystem: Urea cycle/amino group metabolism

- H2O + 2-(beta-D-Glucosyl)-sn-glycerol 3-phosphate → Phosphate + 2-(beta-D-Glucosyl)-sn-glycerol in the cytosol. Glucosylglycerol 3-phosphatase (EC 3.1.3.69), encoded by SGL_RS17630.
Subsystem: Starch and sucrose metabolism

- O2 + Pyridoxine ⇌ Hydrogen peroxide + Pyridoxal in the cytosol. Pyridoxine oxidase (EC 1.1.3.12, 1.4.3.5), encoded by SGL_RS10830.
Subsystem: Vitamin B6 metabolism

- 2 H2O + 0.5 O2 + Ammonium + Pyridoxal ⇌ 2 Hydrogen peroxide + Pyridoxamine in the cytosol. Pyridoxal oxidase (EC 1.4.3.5), encoded by SGL_RS10830.
Subsystem: Pyridoxine Metabolism